beta-Alanine metabolism - Acetobacter pasteurianus IFO 3283-32
KEGG pathway apz00410
Organism: Acetobacter pasteurianus IFO 3283-32 (Prokaryotes > Bacteria > Alphaproteobacteria > Acetobacter)
Derived from the reference map by orthology, which does not show that the pathway is active here.
Class: Metabolism > Metabolism of other amino acids

Pyrimidine degradation, uracil => beta-alanine, thymine => 3-aminoisobutanoate (module M00046, complete in this genome)
Step 1: Uracil <=> 5,6-Dihydrouracil. 5,6-Dihydrouracil + NAD+ <=> Uracil + NADH + H+ (R00977, EC 1.3.1.1). Catalysed by dihydropyrimidine dehydrogenase (NAD+) subunit PreT: APA32_21620; dihydropyrimidine dehydrogenase (NAD+) subunit PreA: APA32_21610.
Step 2: 5,6-Dihydrouracil <=> 3-Ureidopropionate. 5,6-Dihydrouracil + H2O <=> 3-Ureidopropionate (R02269, EC 3.5.2.2). Catalysed by dihydropyrimidinase: APA32_21680.
Step 3: 3-Ureidopropionate <=> beta-Alanine. 3-Ureidopropionate + H2O <=> beta-Alanine + CO2 + Ammonia (R00905, EC 3.5.1.6). Catalysed by beta-ureidopropionase / N-carbamoyl-L-amino-acid hydrolase: APA32_21600.
Step 4: New starting compound: Thymine => (R)-5,6-Dihydrothymine. (R)-5,6-Dihydrothymine + NAD+ <=> Thymine + NADH + H+ (R11026, EC 1.3.1.1). Catalysed by dihydropyrimidine dehydrogenase (NAD+) subunit PreT: APA32_21620; dihydropyrimidine dehydrogenase (NAD+) subunit PreA: APA32_21610.
Step 5: (R)-5,6-Dihydrothymine => (R)-3-Ureidoisobutyrate. (R)-5,6-Dihydrothymine + H2O <=> (R)-3-Ureidoisobutyrate (R03055, EC 3.5.2.2). Catalysed by dihydropyrimidinase: APA32_21680.
Step 6: (R)-3-Ureidoisobutyrate => (R)-3-Amino-2-methylpropanoate. (R)-3-Ureidoisobutyrate + H2O <=> (R)-3-Amino-2-methylpropanoate + CO2 + Ammonia (R04666, EC 3.5.1.6). Catalysed by beta-ureidopropionase / N-carbamoyl-L-amino-acid hydrolase: APA32_21600.

Further reactions
* 3-Oxopropanoate => Acetyl-CoA. 3-Oxopropanoate + CoA + NAD+ <=> Acetyl-CoA + CO2 + NADH + H+ (R00705, EC 1.2.1.18, 1.2.1.27). Catalysed by malonate-semialdehyde dehydrogenase (acetylating) / methylmalonate-semialdehyde dehydrogenase: APA32_13920.
* 3-Oxopropanoate => Acetyl-CoA. 3-Oxopropanoate + CoA + NADP+ <=> Acetyl-CoA + CO2 + NADPH + H+ (R00706, EC 1.2.1.18). Catalysed by malonate-semialdehyde dehydrogenase (acetylating) / methylmalonate-semialdehyde dehydrogenase: APA32_13920.
* 3-Oxopropanoate <=> beta-Alanine. L-Alanine + 3-Oxopropanoate <=> Pyruvate + beta-Alanine (R00907, EC 2.6.1.18). Catalysed by beta-alanine--pyruvate transaminase: APA32_21580.
* beta-Alanine <=> 3-Oxopropanoate. beta-Alanine + 2-Oxoglutarate <=> 3-Oxopropanoate + L-Glutamate (R00908, EC 2.6.1.19). Catalysed by 4-aminobutyrate aminotransferase / (S)-3-amino-2-methylpropionate transaminase / 5-aminovalerate transaminase: APA32_25330.
* beta-Alanine => Pantothenate. ATP + (R)-Pantoate + beta-Alanine <=> AMP + Diphosphate + Pantothenate (R02473, EC 6.3.2.1). Catalysed by pantoate--beta-alanine ligase: APA32_19480.
* 3-Aminopropanal => beta-Alanine. 3-Aminopropanal + NAD+ + H2O <=> beta-Alanine + NADH + H+ (R00904, EC 1.2.1.3). Catalysed by aldehyde dehydrogenase (NAD+): APA32_20430.
* 4-Aminobutyraldehyde => 4-Aminobutanoate. 4-Aminobutyraldehyde + NAD+ + H2O <=> 4-Aminobutanoate + NADH + H+ (R02549, EC 1.2.1.19, 1.2.1.3). Catalysed by aldehyde dehydrogenase (NAD+): APA32_20430; aminobutyraldehyde dehydrogenase: APA32_22210.

Modules complete in this genome
* Pyrimidine degradation, uracil => beta-alanine, thymine => 3-aminoisobutanoate (M00046)
